One subsystem of 2775506928_genes (wtscott31/megasphaera-mjr8396c-gem), a genome-scale metabolic model of Megasphaera sp. MJR8396C: 3 reactions and 1 gene.

1. Maltose alpha-D-glucosylmutase, EC 5.4.99.16
   Maltose <=> TRHL  (cytosol)
   Genes: 2776381280

2. Maltose alpha-D-glucosylmutase, EC 5.4.99.16
   alpha-Maltose <=> TRHL  (cytosol)
   Genes: 2776381280

3. Maltose alpha-D-glucosylmutase, EC 5.4.99.16
   beta-Maltose <=> TRHL  (cytosol)
   Genes: 2776381280

Subsystem: trehalose biosynthesis IV